Ascorbate and aldarate metabolism - Mycobacterium tuberculosis CTRI-2
KEGG pathway mto00053
Organism: Mycobacterium tuberculosis CTRI-2 (Prokaryotes > Bacteria > Actinomycetota > Mycobacterium)
Projected from a reference pathway through KEGG orthologs, so not all of it need apply to this organism.
Class: Metabolism > Carbohydrate metabolism

Reactions
- UDP-glucose => UDP-glucuronate. UDP-glucose + H2O + 2 NAD+ <=> UDP-glucuronate + 2 NADH + 2 H+ (R00286, EC 1.1.1.22). Catalysed by UDPglucose 6-dehydrogenase: udgA (MTCTRI2_0329).
- D-Glucuronolactone <=> D-Glucarate. D-Glucuronolactone + NAD+ + 2 H2O <=> D-Glucarate + NADH + H+ (R02957, EC 1.2.1.3). Catalysed by aldehyde dehydrogenase (NAD+): MTCTRI2_0151, MTCTRI2_0227, aldA (MTCTRI2_0787).
- 2,5-Dioxopentanoate <=> 2-Oxoglutarate. 2,5-Dioxopentanoate + NADP+ + H2O <=> 2-Oxoglutarate + NADPH + H+ (R00264, EC 1.2.1.3). Catalysed by aldehyde dehydrogenase (NAD+): MTCTRI2_0151, MTCTRI2_0227, aldA.
